129 (SBRG/bigg_models): Transport, Outer Membrane
Organism: an organism or community that the file does not name
46 reactions and 23 genes.

- 1,4-alpha-D-glucan [extracellular] => 1,4-alpha-D-glucan [periplasm]. 1,4-alpha-D-glucan transport via diffusion (extracellular to periplasm) irreversible (EC 2.4.1.161), encoded by EcDH1_3959.
- N-Acetylneuraminate [extracellular] <=> N-Acetylneuraminate [periplasm]. N-acetylneuraminate transport via diffusion (extracellular to periplasm), encoded by EcDH1_3687 or EcDH1_2714 or EcDH1_1443.
- Adenosine [extracellular] <=> Adenosine [periplasm]. Adenosine transport via diffusion (extracellular to periplasm), encoded by EcDH1_3198.
- H+ [periplasm] + Adenosylcobalamin [extracellular] => Adenosylcobalamin [periplasm] + H+ [cytosol]. Adenosylcobalimin transport via ton system (extermal), encoded by EcDH1_4020 and (EcDH1_2396 and EcDH1_0693 and EcDH1_0692).
- H+ [periplasm] + aerobactin minus Fe3 [periplasm] => aerobactin minus Fe3 [extracellular] + H+ [cytosol]. Aerobactin secretion (to extracellular), no gene assigned.
- H+ [periplasm] + Aerobactin [extracellular] => H+ [cytosol] + Aerobactin [periplasm]. Aerobactin transport via ton system (extracellular), no gene assigned.
- H+ [periplasm] + Cobinamide [extracellular] => H+ [cytosol] + Cobinamide [periplasm]. Cobinamide transport via ton system (extermal), encoded by EcDH1_4020 and (EcDH1_2396 and EcDH1_0693 and EcDH1_0692).
- Cob(I)alamin [extracellular] + H+ [periplasm] => Cob(I)alamin [periplasm] + H+ [cytosol]. Cob(1)alamin transport via ton system (extermal), encoded by EcDH1_4020 and (EcDH1_2396 and EcDH1_0693 and EcDH1_0692).
- H+ [periplasm] + Chloramphenicol [periplasm] => Chloramphenicol [extracellular] + H+ [cytosol]. Chloramphenicol transport via TolC system, encoded by EcDH1_3147 and EcDH1_1200 and EcDH1_0665.
- coprogen [extracellular] + H+ [periplasm] => H+ [cytosol] + coprogen [periplasm]. Coprogen transport via ton system (extracellular), encoded by EcDH1_2545 and (EcDH1_2396 and EcDH1_0693 and EcDH1_0692).
- Cu+ [cytosol] + H+ [extracellular] => H+ [cytosol] + Cu+ [extracellular]. Copper transport out via proton antiport, encoded by EcDH1_3057 and EcDH1_3056 and EcDH1_3055 and EcDH1_3054.
- Deoxyadenosine [extracellular] <=> Deoxyadenosine [periplasm]. Deoxyadenosine transport via diffusion (extracellular to periplasm), encoded by EcDH1_3198.
- Deoxycytidine [extracellular] <=> Deoxycytidine [periplasm]. Deoxycytidine transport via diffusion (extracellular to periplasm), encoded by EcDH1_3198.
- Dodecanoate (n-C12:0) [extracellular] => Dodecanoate (n-C12:0) [periplasm]. Fatty acid (dodecanoate) transport via facilitated irreversible diffusion (extracellular to periplasm), encoded by EcDH1_1313.
- doxorubicin [periplasm] + H+ [periplasm] => H+ [cytosol] + doxorubicin [extracellular]. Doxorubicin transport via TolC system, encoded by EcDH1_3147 and EcDH1_1200 and EcDH1_0665.
- Deoxyuridine [extracellular] <=> Deoxyuridine [periplasm]. Deoxyuridine transport via diffusion (extracellular to periplasm), encoded by EcDH1_3198.
- H+ [periplasm] + Fe(III)dicitrate [extracellular] => H+ [cytosol] + Fe(III)dicitrate [periplasm]. Ferric-dicitrate transport via ton system (extracellular), encoded by EcDH1_3709 and (EcDH1_2396 and EcDH1_0693 and EcDH1_0692).
- ferric 2,3-dihydroxybenzoylserine [extracellular] + H+ [periplasm] => ferric 2,3-dihydroxybenzoylserine [periplasm] + H+ [cytosol]. Ferric 2,3-dihydroxybenzoylserine transport via ton system (extracellular), encoded by (EcDH1_2837 and (EcDH1_2396 and EcDH1_0693 and EcDH1_0692)) or (EcDH1_1503 and (EcDH1_2396 and EcDH1_0693 and EcDH1_0692)).
- Fe(III)hydroxamate [extracellular] + H+ [periplasm] => H+ [cytosol] + Fe(III)hydroxamate [periplasm]. Fe(III)hydroxamine transport via ton system (extracellular), encoded by EcDH1_3452 and (EcDH1_2396 and EcDH1_0693 and EcDH1_0692).
- Ferrichrome [extracellular] + H+ [periplasm] => H+ [cytosol] + Ferrichrome [periplasm]. Ferrichrome transport via ton system (extracellular), encoded by EcDH1_3452 and (EcDH1_2396 and EcDH1_0693 and EcDH1_0692).
- H+ [periplasm] + Fe-enterobactin [extracellular] => H+ [cytosol] + Fe-enterobactin [periplasm]. Fe-enterobactin transport via ton system (extracellular), encoded by EcDH1_3043 and (EcDH1_2396 and EcDH1_0693 and EcDH1_0692).
- ferroxamine [extracellular] + H+ [periplasm] => H+ [cytosol] + ferroxamine [periplasm]. Ferroxamine transport via ton system (extracellular), encoded by EcDH1_3452 and (EcDH1_2396 and EcDH1_0693 and EcDH1_0692).
- H+ [periplasm] + fusidic acid [periplasm] => fusidic acid [extracellular] + H+ [cytosol]. Fusidic acid transport via TolC system, encoded by EcDH1_3147 and EcDH1_1200 and EcDH1_0665.
- D-Glucose [extracellular] => D-Glucose [periplasm]. GLCtexi, encoded by EcDH1_3959.
- Guanine [extracellular] <=> Guanine [periplasm]. Guanine transport via diffusion (extracellular to periplasm), encoded by EcDH1_3198.
- Hexadecanoate (n-C16:0) [extracellular] => Hexadecanoate (n-C16:0) [periplasm]. Hexadecanoate transport via facilitated irreversible diffusion (extracellular to periplasm), encoded by EcDH1_1313.
- Hexadecenoate (n-C16:1) [extracellular] => Hexadecenoate (n-C16:1) [periplasm]. Hexadecenoate transport via facilitated irreversible diffusion (extracellular to periplasm), encoded by EcDH1_1313.
- Inosine [extracellular] <=> Inosine [periplasm]. Inosine transport via diffusion (extracellular to periplasm), encoded by EcDH1_3198.
- Maltohexaose [extracellular] => Maltohexaose [periplasm]. Maltohexaose transport via diffusion (extracellular to periplasm) irreversible, encoded by EcDH1_3959.
- Maltopentaose [extracellular] => Maltopentaose [periplasm]. MaltopentaoseMaltotriose transport via diffusion (extracellular to periplasm) irreversible, encoded by EcDH1_3959.
- Maltotriose [extracellular] => Maltotriose [periplasm]. Maltotriose transport via diffusion (extracellular to periplasm) irreversible, encoded by EcDH1_3959.
- Maltotetraose [extracellular] => Maltotetraose [periplasm]. MaltotetraoseMaltotriose transport via diffusion (extracellular to periplasm) irreversible, encoded by EcDH1_3959.
- Maltose [extracellular] => Maltose [periplasm]. MaltoseMaltotriose transport via diffusion (extracellular to periplasm) irreversible, encoded by EcDH1_3959.
- H+ [periplasm] + minocycline [periplasm] => minocycline [extracellular] + H+ [cytosol]. Minocycline transport via TolC system, encoded by EcDH1_3147 and EcDH1_1200 and EcDH1_0665.
- myo-Inositol hexakisphosphate [extracellular] => myo-Inositol hexakisphosphate [periplasm]. Myo-inositol phosphate transport via diffusion (extracellular to periplasm), no gene assigned.
- octadecanoate (n-C18:0) [extracellular] => octadecanoate (n-C18:0) [periplasm]. Octadecanoate transport via facilitated irreversible diffusion (extracellular to periplasm), encoded by EcDH1_1313.
- octadecenoate (n-C18:1) [extracellular] => octadecenoate (n-C18:1) [periplasm]. Octadecenoate (n-C18:1) transport via facilitated irreversible diffusion (extracellular to periplasm), encoded by EcDH1_1313.
- Protoheme [periplasm] => Protoheme [extracellular]. Protoheme transport irreversible out via diffusion (periplasm to extracellular), no gene assigned.
- tetradecanoate (n-C14:0) [extracellular] => tetradecanoate (n-C14:0) [periplasm]. Tetradecanoate transport via facilitated irreversible diffusion (extracellular to periplasm), encoded by EcDH1_1313.
- tetradecenoate (n-C14:1) [extracellular] => tetradecenoate (n-C14:1) [periplasm]. Tetradecenoate transport via facilitated irreversible diffusion (extracellular to periplasm), encoded by EcDH1_1313.
- tetracycline [periplasm] + H+ [periplasm] => tetracycline [extracellular] + H+ [cytosol]. Tetracycline transport via TolC system, encoded by EcDH1_3147 and EcDH1_1200 and EcDH1_0665.
- Uridine [extracellular] <=> Uridine [periplasm]. Uridine transport via diffusion (extracellular to periplasm), encoded by EcDH1_3198.
- novobiocin [extracellular] <=> novobiocin [periplasm]. Novobiocin transport via diffusion (extracellular to periplasm), spontaneous (no gene).
- novobiocin [periplasm] + H+ [periplasm] => H+ [cytosol] + novobiocin [extracellular]. Novobiocin transport via TolC system, encoded by EcDH1_3147 and EcDH1_1200 and EcDH1_0665.
- rifampin [extracellular] <=> rifampin [periplasm]. Rifampin transport via diffusion (extracellular to periplasm), spontaneous (no gene).
- H+ [periplasm] + rifampin [periplasm] => rifampin [extracellular] + H+ [cytosol]. Rifampin transport via TolC system, encoded by EcDH1_3147 and EcDH1_1200 and EcDH1_0665.